One subsystem of AGORA2 Salmonella enterica subsp enterica serovar Enteritidis str SE15 1, a genome-scale metabolic model of Salmonella enterica subsp enterica serovar Enteritidis str SE15 1, version 2.01: 8 reactions and 20 genes.

- Acetyl-CoA + L-glutamate → N-acetyl-L-glutamate(2-) + CoA + H+ in the cytosol. N-acetylglutamate synthase (EC 2.3.1.1), encoded by 925126.3.1721_1.peg. MetaNetX MNXR30582.
- N(2)-acetyl-L-ornithine + H2O ⇌ Acetate + Ornithine in the cytosol. Acetylornithine deacetylase, reversible (EC 3.5.1.14, 3.5.1.16), encoded by 925126.3.1220_10.peg or 925126.3.3522_8.peg or 925126.3.4151_14.peg. MetaNetX MNXR30607.
- L-arginine + Glycine ⇌ guanidinoacetic acid + Ornithine in the cytosol. Glycine Amidinotransferase, Cytosolic (EC 2.1.4.1), encoded by SEEE151_RS27450 or SEEE151_RS36795 or SEEE151_RS34405 or WP_000130175.1. MetaNetX MNXR100312.
- Carbamoyl phosphate + Ornithine ⇌ L-citrulline + H+ + phosphate in the cytosol. ornithine carbamoyltransferase (EC 2.1.3.3), encoded by 925126.3.4593_21.peg or 925126.3.4599_21.peg. MetaNetX MNXR51003.
- H+ + Ornithine → CO2 + Putrescine in the cytosol. Ornithine Decarboxylase (EC 4.1.1.17), encoded by (SEEE151_RS31375 or SEEE151_RS39380 or WP_000839732.1 or WP_001292402.1) or (SEEE151_RS33475 or WP_000132307.1 or WP_000056599.1 or SEEE151_RS31880). Rhea 22967; KEGG R00670; MetaNetX MNXR102209.
- S-Adenosylmethioninamine + Putrescine → 5-Methylthioadenosine + H+ + Spermidine in the cytosol. Spermidine Synthase (EC 2.5.1.16), encoded by SEEE151_RS30385. KEGG R01920; MetaNetX MNXR95860.
- 2-acetamido-5-oxopentanoate + NADP+ + phosphate ⇌ N-acetyl-L-gamma-glutamyl phosphate(3-) + H+ + NADPH in the cytosol. N-acetyl-g-glutamyl-phosphate reductase (EC 1.2.1.38), encoded by 925126.3.719.peg. MetaNetX MNXR571.
- L-Glutamate 5-semialdehyde → 1-Pyrroline-5-carboxylate + H2O + H+ in the cytosol. L-Glutamate 5-Semialdehyde Dehydratase (Spontaneous), no gene assigned. Rhea 28237; KEGG R03314; MetaNetX MNXR99897.

Subsystem: Urea cycle